A KEGG organism pathway
Organism: Streptococcus suis 98HAH33 (serotype 2) (Prokaryotes > Bacteria > Bacilli > Streptococcus)
Derived from the reference map by orthology, which does not show that the pathway is active here.
Only part of this genome's gene assignments is listed here.

## Reactions
1D-myo-Inositol 3-phosphate => myo-Inositol. 1D-myo-Inositol 3-phosphate + H2O <=> myo-Inositol + Orthophosphate (R01187, EC 3.1.3.25). Catalysed by myo-inositol-1(or 4)-monophosphatase: SSU98_1119.
Inositol 1-phosphate => myo-Inositol. Inositol 1-phosphate + H2O <=> myo-Inositol + Orthophosphate (R01185, EC 3.1.3.25). Catalysed by myo-inositol-1(or 4)-monophosphatase: SSU98_1119.
Glycerone phosphate => D-Glyceraldehyde 3-phosphate. D-Glyceraldehyde 3-phosphate <=> Glycerone phosphate (R01015, EC 5.3.1.1). Catalysed by triosephosphate isomerase (TIM): SSU98_0525.
myo-Inositol 4-phosphate => myo-Inositol. myo-Inositol 4-phosphate + H2O <=> myo-Inositol + Orthophosphate (R01186, EC 3.1.3.25). Catalysed by myo-inositol-1(or 4)-monophosphatase: SSU98_1119.

This pathway is Inositol phosphate metabolism - Streptococcus suis 98HAH33 (serotype 2).
KEGG pathway ssv00562
Class: Metabolism > Carbohydrate metabolism
